AGORA2 Romboutsia nov ERR1022465: Phenylalanine metabolism
Organism: Romboutsia nov ERR1022465
10 reactions and 10 genes.

reaction | equation | compartment | EC | gene rule | PMID
DDPA: 3-deoxy-D-arabino-heptulosonate 7-phosphate synthetase | D-Erythrose 4-phosphate + Water + Phosphoenolpyruvate => 2-Dehydro-3-deoxy-D-arabino-heptonate 7-phosphate + hydrogenphosphate | cytosol | 4.1.2.15 | ERR1022465.contigs.RAST.CDS.2562 and unknown genes | -
DHQS: 3-dehydroquinate synthase | 2-Dehydro-3-deoxy-D-arabino-heptonate 7-phosphate => 3-Dehydroquinate + hydrogenphosphate | cytosol | 4.2.3.4 | ERR1022465.contigs.RAST.CDS.870 | -
DHQTi: 3-dehydroquinate dehydratase, irreversible | 3-Dehydroquinate => 3-Dehydroshikimate + Water | cytosol | 4.2.1.10 | ERR1022465.contigs.RAST.CDS.1017 | -
SHK3Dr: shikimate dehydrogenase | 3-Dehydroshikimate + proton + Nicotinamide adenine dinucleotide phosphate - reduced <=> Nicotinamide adenine dinucleotide phosphate + Shikimate | cytosol | 1.1.1.25 | ERR1022465.contigs.RAST.CDS.1011 | -
SHKK: shikimate kinase | ATP + Shikimate => ADP + proton + Shikimate 5-phosphate | cytosol | 2.7.1.71 | ERR1022465.contigs.RAST.CDS.1016 | -
PSCVT: 3-phosphoshikimate 1-carboxyvinyltransferase | Phosphoenolpyruvate + Shikimate 5-phosphate <=> 5-O-(1-Carboxyvinyl)-3-phosphoshikimate + hydrogenphosphate | cytosol | 2.5.1.19 | ERR1022465.contigs.RAST.CDS.871 | -
CHORS: chorismate synthase | 5-O-(1-Carboxyvinyl)-3-phosphoshikimate => chorismate + hydrogenphosphate | cytosol | 4.2.3.5 | ERR1022465.contigs.RAST.CDS.869 | -
CHORM: chorismate mutase | chorismate => Prephenate | cytosol | 5.4.99.5 | ERR1022465.contigs.RAST.CDS.2973 | -
LARGNAT: L-arogenate:2-oxoglutarate aminotransferase | L-Arogenate + Oxaloacetate <=> L-aspartate + Prephenate | cytosol | 2.6.1.57 | ERR1022465.contigs.RAST.CDS.817 | -
PHETA1: Phenylalanine Transaminase | 2-Oxoglutarate + L-phenylalanine <=> L-glutamate + keto-phenylpyruvate | cytosol | 2.6.1.1, 2.6.1.42, 2.6.1.5, 2.6.1.57, 2.6.1.58, 2.6.1.9 | ERR1022465.contigs.RAST.CDS.817 or (ERR1022465.contigs.RAST.CDS.1272 and unknown gene) | -